ecModel_batch (SysBioChalmers/EnzymeConstrained_humanModels): Phosphatidylinositol phosphate metabolism
Organism: Homo sapiens
18 reactions and 12 genes.

- glucosaminyl-acylphosphatidylinositol [endoplasmic reticulum] + 0.1 Dolichyl Phosphate D-Mannose, Human Uterine Homolog [endoplasmic reticulum] + 5.0875e-08 prot_Q9H3S5 [extracellular] + 5.0875e-08 prot_Q8TBF5 [extracellular] -> H+ [endoplasmic reticulum] + mgacpail heparan sulfate [endoplasmic reticulum] + 0.1 Dolichyl Phosphate [endoplasmic reticulum]. Glcn-Acylpi Mannosyltransferase, Endoplasmic Reticulum (No1), encoded by PIGM and PIGX.
- mgacpail heparan sulfate [endoplasmic reticulum] + 0.1 Dolichyl Phosphate D-Mannose, Human Uterine Homolog [endoplasmic reticulum] + 5.0875e-08 prot_Q9NUD9 [extracellular] -> H+ [endoplasmic reticulum] + m2gacpail heparan sulfate [endoplasmic reticulum] + 0.1 Dolichyl Phosphate [endoplasmic reticulum]. H2 Mannosyltransferase, Endoplasmic Reticulum (No1), encoded by PIGV.
- m2gacpail heparan sulfate [endoplasmic reticulum] + 0.1 Dolichyl Phosphate D-Mannose, Human Uterine Homolog [endoplasmic reticulum] + 5.0875e-08 prot_Q92521 [extracellular] -> H+ [endoplasmic reticulum] + m3gacpail heparan sulfate [endoplasmic reticulum] + 0.1 Dolichyl Phosphate [endoplasmic reticulum]. H3 Mannosyltransferase, Endoplasmic Reticulum (No1), encoded by PIGB.
- emgacpail heparan sulfate [endoplasmic reticulum] + 0.1 Dolichyl Phosphate D-Mannose, Human Uterine Homolog [endoplasmic reticulum] + 5.0875e-08 prot_Q9NUD9 [extracellular] -> H+ [endoplasmic reticulum] + memgacpail heparan sulfate [endoplasmic reticulum] + 0.1 Dolichyl Phosphate [endoplasmic reticulum]. H5 Mannosyltransferase, Endoplasmic Reticulum (No1), encoded by PIGV.
- memgacpail heparan sulfate [endoplasmic reticulum] + 0.1 Dolichyl Phosphate D-Mannose, Human Uterine Homolog [endoplasmic reticulum] + 5.0875e-08 prot_Q92521 [extracellular] -> H+ [endoplasmic reticulum] + m2emgacpail heparan sulfate [endoplasmic reticulum] + 0.1 Dolichyl Phosphate [endoplasmic reticulum]. B Mannosyltransferase, Endoplasmic Reticulum (No1), encoded by PIGB.
- m2emgacpail heparan sulfate [endoplasmic reticulum] + 0.1 Dolichyl Phosphate D-Mannose, Human Uterine Homolog [endoplasmic reticulum] + 5.0875e-08 prot_Q86VD9 [extracellular] -> H+ [endoplasmic reticulum] + m3emgacpail heparan sulfate [endoplasmic reticulum] + 0.1 Dolichyl Phosphate [endoplasmic reticulum]. H6 Mannosyltransferase, Endoplasmic Reticulum (No1), encoded by PIGZ.
- em2emgacpail heparan sulfate [endoplasmic reticulum] + 0.1 Dolichyl Phosphate D-Mannose, Human Uterine Homolog [endoplasmic reticulum] + 5.0875e-08 prot_Q86VD9 [extracellular] -> H+ [endoplasmic reticulum] + mem2emgacpail heparan sulfate [endoplasmic reticulum] + 0.1 Dolichyl Phosphate [endoplasmic reticulum]. H7 Mannosyltransferase, Endoplasmic Reticulum (No1), encoded by PIGZ.
- H2O [mitochondria] + phosphatidylinositol-4,5-bisphosphate [mitochondria] + 5.0413e-07 prot_Q9NWU1 [extracellular] -> Pi [mitochondria] + 1-phosphatidyl-1D-myo-inositol-5-phosphate [mitochondria]. Phosphatidylinositol-3,4-Bisphosphate 4-Phosphatase (No1), encoded by OXSM.
- ATP + 1-phosphatidyl-1D-myo-inositol-5-phosphate -> pmet_RE2972M in the mitochondria. 1-Phosphatidylinositol 4-Kinase (arm), encoded by PI4KB or PI4KA.
- 0.00010028 prot_Q9UBF8 [extracellular] + pmet_RE2972M [mitochondria] -> ADP [mitochondria] + H+ [mitochondria] + phosphatidylinositol-4,5-bisphosphate [mitochondria]. 1-Phosphatidylinositol 4-Kinase (No1), encoded by PI4KB.
- 0.00010028 prot_P42356 [extracellular] + pmet_RE2972M [mitochondria] -> ADP [mitochondria] + H+ [mitochondria] + phosphatidylinositol-4,5-bisphosphate [mitochondria]. 1-Phosphatidylinositol 4-Kinase (No2), encoded by PI4KA.
- Pi [mitochondria] + 1-phosphatidyl-1D-myo-inositol-5-phosphate [mitochondria] + 5.0413e-07 prot_Q9NWU1 [extracellular] -> H2O [mitochondria] + phosphatidylinositol-4,5-bisphosphate [mitochondria]. Phosphatidylinositol-3,4-Bisphosphate 4-Phosphatase (reversible) (No1), encoded by OXSM.
- ATP + phosphatidylinositol-3,5-bisphosphate -> pmet_RE1957R in the endoplasmic reticulum. 1-Phosphatidylinositol-4-Phosphate 5-Kinase (arm), encoded by PIP4K2A or PIP4K2C or PIP4K2B.
- 0.026455 prot_P48426 [extracellular] + pmet_RE1957R [endoplasmic reticulum] -> ADP [endoplasmic reticulum] + H+ [endoplasmic reticulum] + phosphatidylinositol-3,4,5-trisphosphate [endoplasmic reticulum]. 1-Phosphatidylinositol-4-Phosphate 5-Kinase (No1), encoded by PIP4K2A.
- H2O [endoplasmic reticulum] + phosphatidylinositol-3,4,5-trisphosphate [endoplasmic reticulum] + 0.0023148 prot_Q6XPS3 [extracellular] -> phosphatidylinositol-3,5-bisphosphate [endoplasmic reticulum] + Pi [endoplasmic reticulum]. Phosphatidylinositol-3,4,5-Trisphosphate 3-Phosphatase (No1), encoded by TPTE2.
- phosphatidylinositol-3,5-bisphosphate [endoplasmic reticulum] + Pi [endoplasmic reticulum] + 0.0023148 prot_Q6XPS3 [extracellular] -> H2O [endoplasmic reticulum] + phosphatidylinositol-3,4,5-trisphosphate [endoplasmic reticulum]. Phosphatidylinositol-3,4,5-Trisphosphate 3-Phosphatase (reversible) (No1), encoded by TPTE2.
- 0.026455 prot_Q8TBX8 [extracellular] + pmet_RE1957R [endoplasmic reticulum] -> ADP [endoplasmic reticulum] + H+ [endoplasmic reticulum] + phosphatidylinositol-3,4,5-trisphosphate [endoplasmic reticulum]. 1-Phosphatidylinositol-4-Phosphate 5-Kinase (No2), encoded by PIP4K2C.
- 0.026455 prot_P78356 [extracellular] + pmet_RE1957R [endoplasmic reticulum] -> ADP [endoplasmic reticulum] + H+ [endoplasmic reticulum] + phosphatidylinositol-3,4,5-trisphosphate [endoplasmic reticulum]. 1-Phosphatidylinositol-4-Phosphate 5-Kinase (No3), encoded by PIP4K2B.